Valine, leucine and isoleucine biosynthesis in Arabidopsis thaliana
Subsystem of manualGapfilling (sysbiolux/ISB705MetabolicNetworkModeling), a genome-scale metabolic model of Arabidopsis thaliana. It holds 17 reactions and 29 genes.

- 4-Methyl-2-oxopentanoate + L-Glutamate_c -> 2-Oxoglutarate_c + L-Leucine in the unknownCompartment3. branched-chain amino acid aminotransferase 1 / branched-chain amino acid transaminase 1 (BCAT1), no gene assigned. GENE_LIST:
Gene Name:
Enzyme Name: branched-chain amino acid aminotransferase 1 / branched-chain amino acid transaminase 1 (BCAT1)
EC: 2.6.1.6 2.6.1.67
- ATP_c + L-Leucine + tRNA(Leu)_c -> AMP_c + L-Leucyl-tRNA(Leu)_c + Pyrophosphate_c in the unknownCompartment3. tRNA synthetase class I (I, L, M and V) family protein, encoded by EMB2369. GENE_LIST: AT4G04350
Gene Name:
Enzyme Name: tRNA synthetase class I (I, L, M and V) family protein
EC: 6.1.1.4
- (2R,3S)-3-Isopropylmalate + NAD+ -> (2S)-2-Isopropyl-3-oxosuccinate + H+_c + NADH in the unknownCompartment3. 3-isopropylmalate dehydrogenase, chloroplast, putative, encoded by IMD3 or IMD2. GENE_LIST: AT1G31180 AT1G80560
Gene Name:
Enzyme Name: 3-isopropylmalate dehydrogenase, chloroplast, putative
EC: 1.1.1.85
- (R)-3-Hydroxy-3-methyl-2-oxopentanoate + H+_c + NADPH -> (R)-2,3-Dihydroxy-3-methylpentanoate + NADP+ in the unknownCompartment3. ketol-acid reductoisomerase, encoded by AT3G58610. GENE_LIST: AT3G58610
Gene Name:
Enzyme Name: ketol-acid reductoisomerase
EC: 1.1.1.86
- (R)-2,3-Dihydroxy-3-methylpentanoate -> (S)-3-Methyl-2-oxopentanoic acid + H2O_c in the unknownCompartment3. dehydratase family, encoded by AT3G23940. GENE_LIST: AT3G23940
Gene Name:
Enzyme Name: dehydratase family
EC: 4.2.1.9
- (S)-3-Methyl-2-oxopentanoic acid + L-Glutamate_c -> 2-Oxoglutarate_c + L-Isoleucine in the unknownCompartment3. branched-chain amino acid aminotransferase 1 / branched-chain amino acid transaminase 1 (BCAT1), encoded by BCAT-2 or BCAT7 or AT1G50110 or BCAT4 or BCAT3 or ADCL. GENE_LIST: AT1G10070 AT1G50090 AT1G50110 AT3G19710 AT3G49680 AT5G57850
Gene Name:
Enzyme Name: branched-chain amino acid aminotransferase 1 / branched-chain amino acid transaminase 1 (BCAT1)
EC: 2.6.1.42
- ATP_c + L-Isoleucine + tRNA(Ile)_c -> AMP_c + L-Isoleucyl-tRNA(Ile)_c + Pyrophosphate_c in the unknownCompartment3. isoleucyl-tRNA synthetase, putative / isoleucine--tRNA ligase, putative, encoded by AT4G10320. GENE_LIST: AT4G10320
Gene Name:
Enzyme Name: isoleucyl-tRNA synthetase, putative / isoleucine--tRNA ligase, putative
EC: 6.1.1.5
- 3-Methyl-2-oxobutanoic acid + Acetyl-CoA + H2O_c -> (2S)-2-Isopropylmalate + CoA_c in the unknownCompartment3. 2-isopropylmalate synthase, putative, encoded by MAML-4 or IMS1 or MAM1 or IMS2. GENE_LIST: AT1G18500 AT1G74040 AT5G23010 AT5G23020
Gene Name:
Enzyme Name: 2-isopropylmalate synthase, putative
EC: 2.3.3.13
- Pyruvate_c + Thiamin diphosphate_c -> 2-(alpha-Hydroxyethyl)thiamine diphosphate + CO2_c in the unknownCompartment3. pyruvate dehydrogenase E1 component alpha subunit, chloroplast, encoded by CSR1 or PDH-E1 ALPHA or IAR4 or PDH-E1 BETA or E1 ALPHA or AT2G34590 or AT4G33070 or AT5G01320 or PDC3 or MAB1 or PDC2. GENE_LIST: AT1G01090 AT1G24180 AT1G30120 AT1G59900 AT2G34590 AT3G48560 AT4G33070 AT5G01320 AT5G01330 AT5G50850 AT5G54960
Gene Name:
Enzyme Name: acetolactate synthase, chloroplast / acetohydroxy-acid synthase (ALS) pyruvate decarboxylase, putative pyruvate dehydrogenase E1 component alpha subunit, chloroplast
EC: 1.2.4.1 2.2.1.6 4.1.1.1
- 2-(alpha-Hydroxyethyl)thiamine diphosphate + Pyruvate_c -> (S)-2-Acetolactate + Thiamin diphosphate_c in the unknownCompartment3. acetolactate synthase, chloroplast / acetohydroxy-acid synthase (ALS), encoded by CSR1. GENE_LIST: AT3G48560
Gene Name:
Enzyme Name: acetolactate synthase, chloroplast / acetohydroxy-acid synthase (ALS)
EC: 2.2.1.6
- (S)-2-Acetolactate -> 3-Hydroxy-3-methyl-2-oxobutanoic acid in the unknownCompartment3. ketol-acid reductoisomerase, no gene assigned. GENE_LIST:
Gene Name:
Enzyme Name: ketol-acid reductoisomerase
EC: 5.4.99.3
- 3-Hydroxy-3-methyl-2-oxobutanoic acid + NADPH -> (R)-2,3-Dihydroxy-3-methylbutanoate + NADP+ in the unknownCompartment3. ketol-acid reductoisomerase, encoded by AT3G58610. GENE_LIST: AT3G58610
Gene Name:
Enzyme Name: ketol-acid reductoisomerase
EC: 1.1.1.86
- (R)-2,3-Dihydroxy-3-methylbutanoate -> 3-Methyl-2-oxobutanoic acid + H2O_c in the unknownCompartment3. dehydratase family, encoded by AT3G23940. GENE_LIST: AT3G23940
Gene Name:
Enzyme Name: dehydratase family
EC: 4.2.1.9
- 3-Methyl-2-oxobutanoic acid + L-Glutamate_c -> 2-Oxoglutarate_c + L-Valine in the unknownCompartment3. branched-chain amino acid aminotransferase 1 / branched-chain amino acid transaminase 1 (BCAT1), no gene assigned. GENE_LIST:
Gene Name:
Enzyme Name: branched-chain amino acid aminotransferase 1 / branched-chain amino acid transaminase 1 (BCAT1)
EC: 2.6.1.6
- ATP_c + L-Valine + tRNA(Val)_c -> AMP_c + L-Valyl-tRNA(Val)_c + Pyrophosphate_c in the unknownCompartment3. valyl-tRNA synthetase / valine--tRNA ligase (VALRS), encoded by TWN2 or DHAR3. GENE_LIST: AT1G14610 AT5G16710
Gene Name:
Enzyme Name: valyl-tRNA synthetase / valine--tRNA ligase (VALRS)
EC: 6.1.1.9
- 2-(alpha-Hydroxyethyl)thiamine diphosphate + 2-Oxobutanoate -> (S)-2-Aceto-2-hydroxybutanoate + Thiamin diphosphate_c in the unknownCompartment3. acetolactate synthase, chloroplast / acetohydroxy-acid synthase (ALS), encoded by CSR1. GENE_LIST: AT3G48560
Gene Name:
Enzyme Name: acetolactate synthase, chloroplast / acetohydroxy-acid synthase (ALS)
EC: 2.2.1.6
- (S)-2-Aceto-2-hydroxybutanoate -> (R)-3-Hydroxy-3-methyl-2-oxopentanoate in the unknownCompartment3. ketol-acid reductoisomerase, no gene assigned. GENE_LIST:
Gene Name:
Enzyme Name: ketol-acid reductoisomerase
EC: 5.4.99.3

Genes: CSR1, PDH-E1 ALPHA, IAR4, PDH-E1 BETA, E1 ALPHA, AT2G34590, AT4G33070, AT5G01320, PDC3, MAB1, PDC2, MAML-4, IMS1, MAM1, IMS2, BCAT-2, BCAT7, AT1G50110, BCAT4, BCAT3, ADCL, AT4G10320, EMB2369, TWN2, DHAR3, IMD3, IMD2, AT3G58610, AT3G23940